P. freudenreichii subsp. shermanii; anaerobic lactate-helper test (mifne/co-cultivation-metabolic-atlas): Exchange (part 4 of 9)
Organism: Propionibacterium freudenreichii subsp. shermanii
1155 reactions and 612 genes.

333. (3R)-3-Hydroxyhexanoyl-[acyl-carrier-protein]:NADP+ oxidoreductase (rxn05337_c0), EC 1.1.1.100, 2.3.1.85, 2.3.1.86
   NADP + D-3-Hydroxyhexanoyl-[acp] <-> NADPH + H+ + 3-Oxohexanoyl-[acp]  (cytoplasm)
   Genes: Propionibacterium_freudenreichii_subsp._shermanii_CIRM-BIA1.CDS.1491 or Propionibacterium_freudenreichii_subsp._shermanii_CIRM-BIA1.CDS.1492

334. hexanoyl-[acyl-carrier protein]:malonyl-[acyl-carrier-protein] (rxn05350_c0), EC 2.3.1.179, 2.3.1.180, 2.3.1.41
   H+ + Hexanoyl-ACP + Malonyl-acyl-carrierprotein -> CO2 + 3-oxooctanoyl-acp + ACP  (cytoplasm)
   Genes: Propionibacterium_freudenreichii_subsp._shermanii_CIRM-BIA1.CDS.980 and Propionibacterium_freudenreichii_subsp._shermanii_CIRM-BIA1.CDS.978

335. (3R)-3-Hydroxyoctanoyl-[acyl-carrier-protein]:NADP+ oxidoreductase (rxn05341_c0), EC 1.1.1.100, 2.3.1.85, 2.3.1.86
   NADP + (R)-3-Hydroxyoctanoyl-[acyl-carrier protein] <-> NADPH + H+ + 3-oxooctanoyl-acp  (cytoplasm)
   Genes: Propionibacterium_freudenreichii_subsp._shermanii_CIRM-BIA1.CDS.1491 or Propionibacterium_freudenreichii_subsp._shermanii_CIRM-BIA1.CDS.1492

336. dodecanoyl-[acyl-carrier-protein]:malonyl-[acyl-carrier-protein] (rxn05345_c0), EC 2.3.1.179, 2.3.1.180, 2.3.1.41
   H+ + Dodecanoyl-ACP + Malonyl-acyl-carrierprotein -> CO2 + 3-oxotetradecanoyl-acp + ACP  (cytoplasm)
   Genes: Propionibacterium_freudenreichii_subsp._shermanii_CIRM-BIA1.CDS.980 and Propionibacterium_freudenreichii_subsp._shermanii_CIRM-BIA1.CDS.978

337. (3R)-3-Hydroxytetradecanoyl-[acyl-carrier-protein]:NADP+ (rxn05342_c0), EC 1.1.1.100, 2.3.1.85, 2.3.1.86
   NADP + HMA <-> NADPH + H+ + 3-oxotetradecanoyl-acp  (cytoplasm)
   Genes: Propionibacterium_freudenreichii_subsp._shermanii_CIRM-BIA1.CDS.1491 or Propionibacterium_freudenreichii_subsp._shermanii_CIRM-BIA1.CDS.1492

338. Decanoyl-[acyl-carrier protein]:malonyl-[acyl-carrier-protein] (rxn05348_c0), EC 2.3.1.179, 2.3.1.180, 2.3.1.41
   H+ + Decanoyl-ACP + Malonyl-acyl-carrierprotein -> CO2 + 3-oxododecanoyl-acp + ACP  (cytoplasm)
   Genes: Propionibacterium_freudenreichii_subsp._shermanii_CIRM-BIA1.CDS.980 and Propionibacterium_freudenreichii_subsp._shermanii_CIRM-BIA1.CDS.978

339. (3R)-3-Hydroxydodecanoyl-[acyl-carrier-protein]:NADP+ oxidoreductase (rxn05340_c0), EC 1.1.1.100, 2.3.1.85, 2.3.1.86
   NADP + D-3-Hydroxydodecanoyl-[acp] <-> NADPH + H+ + 3-oxododecanoyl-acp  (cytoplasm)
   Genes: Propionibacterium_freudenreichii_subsp._shermanii_CIRM-BIA1.CDS.1491 or Propionibacterium_freudenreichii_subsp._shermanii_CIRM-BIA1.CDS.1492

340. Tetradecanoyl-[acyl-carrier protein]:malonyl-[acyl-carrier-protein] (rxn05344_c0), EC 2.3.1.179, 2.3.1.180, 2.3.1.41
   H+ + Myristoyl-ACP + Malonyl-acyl-carrierprotein -> CO2 + 3-oxohexadecanoyl-acp + ACP  (cytoplasm)
   Genes: Propionibacterium_freudenreichii_subsp._shermanii_CIRM-BIA1.CDS.980 and Propionibacterium_freudenreichii_subsp._shermanii_CIRM-BIA1.CDS.978

341. (3R)-3-Hydroxypalmitoyl-[acyl-carrier-protein]:NADP+ oxidoreductase (rxn05336_c0), EC 1.1.1.100, 2.3.1.85, 2.3.1.86
   NADP + R-3-hydroxypalmitoyl-acyl-carrierprotein <-> NADPH + H+ + 3-oxohexadecanoyl-acp  (cytoplasm)
   Genes: Propionibacterium_freudenreichii_subsp._shermanii_CIRM-BIA1.CDS.1491 or Propionibacterium_freudenreichii_subsp._shermanii_CIRM-BIA1.CDS.1492

342. Octanoyl-[acyl-carrier protein]:malonyl-[acyl-carrier-protein] (rxn05343_c0), EC 2.3.1.179, 2.3.1.180, 2.3.1.41
   H+ + Octanoyl-ACP + Malonyl-acyl-carrierprotein -> CO2 + 3-oxodecanoyl-acp + ACP  (cytoplasm)
   Genes: Propionibacterium_freudenreichii_subsp._shermanii_CIRM-BIA1.CDS.980 and Propionibacterium_freudenreichii_subsp._shermanii_CIRM-BIA1.CDS.978

343. (3R)-3-Hydroxydecanoyl-[acyl-carrier-protein]:NADP+ oxidoreductase (rxn05338_c0), EC 1.1.1.100, 2.3.1.85, 2.3.1.86
   NADP + (R)-3-Hydroxydecanoyl-[acyl-carrier protein] <-> NADPH + H+ + 3-oxodecanoyl-acp  (cytoplasm)
   Genes: Propionibacterium_freudenreichii_subsp._shermanii_CIRM-BIA1.CDS.1491 or Propionibacterium_freudenreichii_subsp._shermanii_CIRM-BIA1.CDS.1492

344. Malonyl-CoA:pyruvate carboxyltransferase (rxn00258_c0), EC 2.1.3.1
   Pyruvate + Malonyl-CoA <-> Acetyl-CoA + Oxaloacetate  (cytoplasm)
   Genes: Propionibacterium_freudenreichii_subsp._shermanii_CIRM-BIA1.CDS.1861 and Propionibacterium_freudenreichii_subsp._shermanii_CIRM-BIA1.CDS.1862 and Propionibacterium_freudenreichii_subsp._shermanii_CIRM-BIA1.CDS.1863 and Propionibacterium_freudenreichii_subsp._shermanii_CIRM-BIA1.CDS.1864

345. Citrate oxaloacetate-lyase ((pro-3S)-CH2COO- -> acetyl-CoA) (rxn00256_c0), EC 2.3.3.1, 2.3.3.16, 2.3.3.3
   H2O + Acetyl-CoA + Oxaloacetate -> CoA + H+ + Citrate  (cytoplasm)
   Genes: Propionibacterium_freudenreichii_subsp._shermanii_CIRM-BIA1.CDS.125 or Propionibacterium_freudenreichii_subsp._shermanii_CIRM-BIA1.CDS.2376

346. citrate hydro-lyase (rxn00973_c0), EC 4.2.1.3
   Citrate <-> Isocitrate  (cytoplasm)
   Genes: Propionibacterium_freudenreichii_subsp._shermanii_CIRM-BIA1.CDS.1281

347. Isocitrate:NADP+ oxidoreductase (decarboxylating) (rxn01387_c0), EC 1.1.1.42
   NADP + Isocitrate <-> NADPH + H+ + Oxalosuccinate  (cytoplasm)
   Genes: Propionibacterium_freudenreichii_subsp._shermanii_CIRM-BIA1.CDS.726

348. Oxalosuccinate:NADP+ oxidoreductase (decarboxylating) (rxn00199_c0), EC 1.1.1.42, 4.1.1.-
   H+ + Oxalosuccinate -> CO2 + 2-Oxoglutarate  (cytoplasm)
   Genes: Propionibacterium_freudenreichii_subsp._shermanii_CIRM-BIA1.CDS.726

349. 2-Oxoglutarate:Thiamin diphosphate 2-oxidoreductase(decarboxylating (rxn00441_c0), EC 1.2.4.2
   2-Oxoglutarate + TPP + H+ -> CO2 + 3-Carboxy-1-hydroxypropyl-ThPP  (cytoplasm)
   Genes: Propionibacterium_freudenreichii_subsp._shermanii_CIRM-BIA1.CDS.1057

350. 3-Carboxy-1-hydroxypropyl-ThPP:lipoamde (rxn02376_c0), EC 1.2.4.2
   (1) cpd00213[c0] + (1) cpd00339[c0] <-> (1) cpd00067[c0] + (1) cpd01454[c0] + (1) cpd00567[c0] + 3-Carboxy-1-hydroxypropyl-ThPP <-> TPP + S-Succinyldihydrolipoamide  (cytoplasm)
   Genes: Propionibacterium_freudenreichii_subsp._shermanii_CIRM-BIA1.CDS.1057

351. ATP:thiamin-phosphate phosphotransferase (rxn00438_c0), EC 2.7.4.16
   ATP + Thiamine phosphate <-> ADP + TPP  (cytoplasm)
   Genes: Propionibacterium_freudenreichii_subsp._shermanii_CIRM-BIA1.CDS.1347

352. ATP:thiamin pyrophosphotransferase (rxn00440_c0), EC 2.7.6.2
   ATP + Thiamin <-> AMP + TPP  (cytoplasm)
   Genes: Open_problem

353. pyruvate:thiamin diphosphate acetaldehydetransferase (rxn00011_c0), EC 1.2.4.1, 2.2.1.6, 4.1.1.1
   Pyruvate + TPP + H+ -> CO2 + 2-Hydroxyethyl-ThPP  (cytoplasm)
   Genes: Propionibacterium_freudenreichii_subsp._shermanii_CIRM-BIA1.CDS.985

354. 2-(alpha-Hydroxyethyl)thiamine diphosphate:lipoamide (rxn02342_c0), EC 1.2.4.1
   (1) cpd00213[c0] + (1) cpd00339[c0] <-> (1) cpd00067[c0] + (1) cpd01454[c0] + (1) cpd00567[c0] + 2-Hydroxyethyl-ThPP <-> TPP + S-Acetyldihydrolipoamide  (cytoplasm)
   Genes: Propionibacterium_freudenreichii_subsp._shermanii_CIRM-BIA1.CDS.2232

355. 2-Acetolactate pyruvate-lyase (carboxylating) (rxn02185_c0), EC 2.2.1.6
   TPP + ALCTT <-> Pyruvate + 2-Hydroxyethyl-ThPP  (cytoplasm)
   Genes: Propionibacterium_freudenreichii_subsp._shermanii_CIRM-BIA1.CDS.1364 and Propionibacterium_freudenreichii_subsp._shermanii_CIRM-BIA1.CDS.1363

356. rxn05938 (rxn05938_c0), EC 1.2.7.1
   CO2 + Acetyl-CoA + H+ + Reducedferredoxin <-> CoA + Pyruvate + Oxidizedferredoxin  (cytoplasm)
   Genes: Propionibacterium_freudenreichii_subsp._shermanii_CIRM-BIA1.CDS.745 or Propionibacterium_freudenreichii_subsp._shermanii_CIRM-BIA1.CDS.199

357. (S)-Lactate:NAD+ oxidoreductase (rxn00499_c0), EC 1.1.1.27
   NADH + Pyruvate + H+ -> NAD + L-Lactate  (cytoplasm)
   Genes: Propionibacterium_freudenreichii_subsp._shermanii_CIRM-BIA1.CDS.1186 or Propionibacterium_freudenreichii_subsp._shermanii_CIRM-BIA1.CDS.1305

358. L-Lactate dehydrogenase (ubiquinone) (rxn08792_c0), EC 1.1.2.3
   L-Lactate + Ubiquinone-8 -> Pyruvate + Ubiquinol-8  (cytoplasm)
   Genes: Propionibacterium_freudenreichii_subsp._shermanii_CIRM-BIA1.CDS.1842 and Propionibacterium_freudenreichii_subsp._shermanii_CIRM-BIA1.CDS.1841 and Propionibacterium_freudenreichii_subsp._shermanii_CIRM-BIA1.CDS.1843

359. ATP:pyruvate O2-phosphotransferase (rxn00148_c0), EC 2.7.1.40
   ATP + Pyruvate <-> ADP + Phosphoenolpyruvate  (cytoplasm)
   Genes: Propionibacterium_freudenreichii_subsp._shermanii_CIRM-BIA1.CDS.1545

360. 2-Phospho-D-glycerate hydro-lyase (rxn00459_c0), EC 4.2.1.11
   2-Phospho-D-glycerate <-> H2O + Phosphoenolpyruvate  (cytoplasm)
   Genes: Propionibacterium_freudenreichii_subsp._shermanii_CIRM-BIA1.CDS.1734 or Propionibacterium_freudenreichii_subsp._shermanii_CIRM-BIA1.CDS.1728

361. Phosphoenolpyruvate:D-erythrose-4-phosphate (rxn01332_c0), EC 2.5.1.54, 4.1.2.15
   H2O + Phosphoenolpyruvate + D-Erythrose4-phosphate -> Phosphate + H+ + DAHP  (cytoplasm)
   Genes: Propionibacterium_freudenreichii_subsp._shermanii_CIRM-BIA1.CDS.1576

362. 2-Dehydro-3-deoxy-D-arabino-heptonate 7-phosphate phosphate-lyase (rxn02212_c0), EC 4.2.3.4
   DAHP -> Phosphate + H+ + 5-Dehydroquinate  (cytoplasm)
   Genes: Propionibacterium_freudenreichii_subsp._shermanii_CIRM-BIA1.CDS.1181

363. 3-Dehydroquinate hydro-lyase (rxn02213_c0), EC 4.2.1.10
   5-Dehydroquinate -> H2O + 3-Dehydroshikimate  (cytoplasm)
   Genes: Propionibacterium_freudenreichii_subsp._shermanii_CIRM-BIA1.CDS.1997

364. Shikimate:NADP+ 5-oxidoreductase (rxn01740_c0), EC 1.1.1.25, 1.1.1.282
   NADP + Shikimate <-> NADPH + H+ + 3-Dehydroshikimate  (cytoplasm)
   Genes: Propionibacterium_freudenreichii_subsp._shermanii_CIRM-BIA1.CDS.175

365. Phosphoenolpyruvate:3-phosphoshikimate (rxn02476_c0), EC 2.5.1.19
   Phosphoenolpyruvate + 3-phosphoshikimate <-> Phosphate + H+ + 5-O-1-Carboxyvinyl-3-phosphoshikimate  (cytoplasm)
   Genes: Propionibacterium_freudenreichii_subsp._shermanii_CIRM-BIA1.CDS.1051

366. 5-O-(1-Carboxyvinyl)-3-phosphoshikimate phosphate-lyase (rxn01255_c0), EC 4.2.3.5
   5-O-1-Carboxyvinyl-3-phosphoshikimate -> Phosphate + H+ + Chorismate  (cytoplasm)
   Genes: Propionibacterium_freudenreichii_subsp._shermanii_CIRM-BIA1.CDS.1182

367. Chorismate hydroxymutase (rxn01258_c0), EC 5.4.4.2, 5.4.99.6
   Chorismate <-> Isochorismate  (cytoplasm)
   Genes: Propionibacterium_freudenreichii_subsp._shermanii_CIRM-BIA1.CDS.792 or Propionibacterium_freudenreichii_subsp._shermanii_CIRM-BIA1.CDS.551

368. Isochorismate pyruvate-hydrolase (rxn02177_c0), EC 3.3.2.1
   H2O + Isochorismate -> Pyruvate + 2,3-Dihydroxy-2,3-dihydrobenzoate  (cytoplasm)
   Genes: Propionibacterium_freudenreichii_subsp._shermanii_CIRM-BIA1.CDS.2335

369. ATP:pyruvate,orthophosphate phosphotransferase (rxn00151_c0), EC 2.7.9.1
   ATP + Phosphate + Pyruvate + H+ -> PPi + AMP + Phosphoenolpyruvate  (cytoplasm)
   Genes: Propionibacterium_freudenreichii_subsp._shermanii_CIRM-BIA1.CDS.356

370. Pyrophosphate:oxaloacetate carboxy-lyase (transphosphorylating) (rxn00252_c0), EC 4.1.1.38
   Phosphate + CO2 + Phosphoenolpyruvate -> PPi + Oxaloacetate  (cytoplasm)
   Genes: Propionibacterium_freudenreichii_subsp._shermanii_CIRM-BIA1.CDS.245

371. (S)-malate:NAD+ oxidoreductase (rxn00248_c0), EC 1.1.1.299, 1.1.1.37
   NAD + L-Malate <-> NADH + Oxaloacetate + H+  (cytoplasm)
   Genes: Propionibacterium_freudenreichii_subsp._shermanii_CIRM-BIA1.CDS.725

372. (S)-2-Methyl-3-oxopropanoyl-CoA:pyruvate carboxyltransferase (rxn00678_c0), EC 2.1.3.1
   Pyruvate + D-methylmalonyl-CoA <-> Oxaloacetate + Propionyl-CoA  (cytoplasm)
   Genes: Propionibacterium_freudenreichii_subsp._shermanii_CIRM-BIA1.CDS.1861 and Propionibacterium_freudenreichii_subsp._shermanii_CIRM-BIA1.CDS.1862 and Propionibacterium_freudenreichii_subsp._shermanii_CIRM-BIA1.CDS.1863 and Propionibacterium_freudenreichii_subsp._shermanii_CIRM-BIA1.CDS.1864

373. Butyryl-CoA:pyruvate carboxytransferase (rxnnew09_c0)
   Oxaloacetate + Butyryl-CoA <-> Pyruvate + Ethylmalonyl-CoA  (cytoplasm)
   Genes: Propionibacterium_freudenreichii_subsp._shermanii_CIRM-BIA1.CDS.1861 and Propionibacterium_freudenreichii_subsp._shermanii_CIRM-BIA1.CDS.1862 and Propionibacterium_freudenreichii_subsp._shermanii_CIRM-BIA1.CDS.1863 and Propionibacterium_freudenreichii_subsp._shermanii_CIRM-BIA1.CDS.1864

374. trehalose transport via PEP:Pyr PTS (rxn02005_c0)
   Phosphoenolpyruvate + TRHL <-> Pyruvate + Trehalose 6-phosphate  (cytoplasm)
   Genes: Propionibacterium_freudenreichii_subsp._shermanii_CIRM-BIA1.CDS.1926 and Propionibacterium_freudenreichii_subsp._shermanii_CIRM-BIA1.CDS.1925 and Propionibacterium_freudenreichii_subsp._shermanii_CIRM-BIA1.CDS.158

375. L-Alanine:NAD+ oxidoreductase (deaminating) (rxn00278_c0), EC 1.4.1.1
   H2O + NAD + L-Alanine <-> NADH + NH3 + Pyruvate + H+  (cytoplasm)
   Genes: Propionibacterium_freudenreichii_subsp._shermanii_CIRM-BIA1.CDS.42

376. 3-Mercaptopyruvate:cyanide sulfurtransferase (rxn02229_c0), EC 2.8.1.2
   Sulfite + Mercaptopyruvate <-> Pyruvate + H+ + H2S2O3  (cytoplasm)
   Genes: Propionibacterium_freudenreichii_subsp._shermanii_CIRM-BIA1.CDS.2306

377. rxn05109 (rxn05109_c0), EC 2.3.1.182
   H2O + Pyruvate + Acetyl-CoA -> CoA + H+ + D-Citramalate  (cytoplasm)
   Genes: Propionibacterium_freudenreichii_subsp._shermanii_CIRM-BIA1.CDS.1357

378. (R)-2-Methylmalate hydro-lyase (rxn02749_c0), EC 4.2.1.35
   D-Citramalate <-> H2O + Citraconate  (cytoplasm)
   Genes: Propionibacterium_freudenreichii_subsp._shermanii_CIRM-BIA1.CDS.1352 and Propionibacterium_freudenreichii_subsp._shermanii_CIRM-BIA1.CDS.1353

379. rxn02751 (rxn02751_c0)
   H2O + Citraconate <-> D-erythro-3-Methylmalate  (cytoplasm)
   Genes: Propionibacterium_freudenreichii_subsp._shermanii_CIRM-BIA1.CDS.1352 and Propionibacterium_freudenreichii_subsp._shermanii_CIRM-BIA1.CDS.1353

380. rxn00735 (rxn00735_c0), EC 1.1.1.85
   NADH + CO2 + 2-Oxobutyrate <-> NAD + D-erythro-3-Methylmalate  (cytoplasm)
   Genes: Propionibacterium_freudenreichii_subsp._shermanii_CIRM-BIA1.CDS.1359

381. L-Aspartate-4-semialdehyde hydro-lyase (adding pyruvate and (rxn01644_c0), EC 4.2.1.52
   Pyruvate + L-Aspartate4-semialdehyde -> 2 H2O + H+ + Dihydrodipicolinate  (cytoplasm)
   Genes: Propionibacterium_freudenreichii_subsp._shermanii_CIRM-BIA1.CDS.1619

382. 2,3,4,5-Tetrahydrodipicolinate:NADP+ oxidoreductase (rxn02929_c0), EC 1.3.1.26
   NADP + tetrahydrodipicolinate <-> NADPH + H+ + Dihydrodipicolinate  (cytoplasm)
   Genes: Propionibacterium_freudenreichii_subsp._shermanii_CIRM-BIA1.CDS.1458

383. sucrose transport via PEP:Pyr PTS (rxn05655_c0)
   Phosphoenolpyruvate + Sucrose <-> Pyruvate + 6-Phosphosucrose  (cytoplasm)
   Genes: Propionibacterium_freudenreichii_subsp._shermanii_CIRM-BIA1.CDS.1926 and Propionibacterium_freudenreichii_subsp._shermanii_CIRM-BIA1.CDS.1925 and Propionibacterium_freudenreichii_subsp._shermanii_CIRM-BIA1.CDS.158

384. Pyruvate transport via proton symport (rxn05469_c0)
   Pyruvate [cytoplasm] + H+ [extracellular space] <-> Pyruvate [cytoplasm] + H+ [cytoplasm]
   Genes: Transporters_added_without_gene_assignment

385. 5-Aminopentanoate:2-oxoglutarate aminotransferase (rxnnew87_c0)
   Pyruvate + 5-Aminopentanoate <-> L-Alanine + 5-Oxopentanoate  (cytoplasm)
   Genes: Propionibacterium_freudenreichii_subsp._shermanii_CIRM-BIA1.CDS.990

386. aminopeptidase (rxn12633_c0), EC 3.4.13.18
   H2O + ala-L-asp-L <-> L-Alanine + L-Aspartate  (cytoplasm)
   Genes: Propionibacterium_freudenreichii_subsp._shermanii_CIRM-BIA1.CDS.1113 or Propionibacterium_freudenreichii_subsp._shermanii_CIRM-BIA1.CDS.847 or Propionibacterium_freudenreichii_subsp._shermanii_CIRM-BIA1.CDS.1609 or Propionibacterium_freudenreichii_subsp._shermanii_CIRM-BIA1.CDS.635

387. aminopeptidase (rxn12642_c0), EC 3.4.13.18
   H2O + Ala-His <-> L-Alanine + L-Histidine  (cytoplasm)
   Genes: Propionibacterium_freudenreichii_subsp._shermanii_CIRM-BIA1.CDS.1113 or Propionibacterium_freudenreichii_subsp._shermanii_CIRM-BIA1.CDS.847 or Propionibacterium_freudenreichii_subsp._shermanii_CIRM-BIA1.CDS.1609 or Propionibacterium_freudenreichii_subsp._shermanii_CIRM-BIA1.CDS.635

388. aminopeptidase (rxn12639_c0), EC 3.4.13.18
   H2O + Ala-Gln <-> L-Alanine + L-Glutamine  (cytoplasm)
   Genes: Propionibacterium_freudenreichii_subsp._shermanii_CIRM-BIA1.CDS.1113 or Propionibacterium_freudenreichii_subsp._shermanii_CIRM-BIA1.CDS.847 or Propionibacterium_freudenreichii_subsp._shermanii_CIRM-BIA1.CDS.1609 or Propionibacterium_freudenreichii_subsp._shermanii_CIRM-BIA1.CDS.635

389. L-alanine transport in via proton symport (rxn05496_c0)
   L-Alanine [cytoplasm] + H+ [extracellular space] <-> L-Alanine [cytoplasm] + H+ [cytoplasm]
   Genes: Transporters_added_without_gene_assignment

390. rxn05144 (rxn05144_c0)
   L-Glutamine + Glyceraldehyde3-phosphate + D-Ribulose5-phosphate -> 3 H2O + Phosphate + Pyridoxal phosphate + L-Glutamate + 2 H+  (cytoplasm)
   Genes: Propionibacterium_freudenreichii_subsp._shermanii_CIRM-BIA1.CDS.1508 and Propionibacterium_freudenreichii_subsp._shermanii_CIRM-BIA1.CDS.1507

391. ATP:pyridoxal 5'-phosphotransferase (rxn00124_c0), EC 2.7.1.35
   ATP + Pyridoxal <-> ADP + Pyridoxal phosphate  (cytoplasm)
   Genes: Propionibacterium_freudenreichii_subsp._shermanii_CIRM-BIA1.CDS.1124

392. L-Cysteine:2-oxoglutarate aminotransferase (rxn00647_c0), EC 2.6.1.1, 2.6.1.3
   2-Oxoglutarate + L-Cysteine <-> L-Glutamate + Mercaptopyruvate  (cytoplasm)
   Genes: Propionibacterium_freudenreichii_subsp._shermanii_CIRM-BIA1.CDS.983

393. L-Aspartate:2-oxoglutarate aminotransferase (rxn00260_c0), EC 2.6.1.1
   2-Oxoglutarate + L-Aspartate <-> L-Glutamate + Oxaloacetate  (cytoplasm)
   Genes: Propionibacterium_freudenreichii_subsp._shermanii_CIRM-BIA1.CDS.1405 or Propionibacterium_freudenreichii_subsp._shermanii_CIRM-BIA1.CDS.530 or Propionibacterium_freudenreichii_subsp._shermanii_CIRM-BIA1.CDS.2316

394. Acetyl-CoA:L-glutamate N-acetyltransferase (rxn00192_c0), EC 2.3.1.1
   Acetyl-CoA + L-Glutamate -> CoA + H+ + N-Acetyl-L-glutamate  (cytoplasm)
   Genes: Propionibacterium_freudenreichii_subsp._shermanii_CIRM-BIA1.CDS.1403

395. N2-Acetyl-L-ornithine:L-glutamate N-acetyltransferase (rxn01636_c0), EC 2.3.1.35
   L-Glutamate + N-Acetylornithine <-> Ornithine + N-Acetyl-L-glutamate  (cytoplasm)
   Genes: Propionibacterium_freudenreichii_subsp._shermanii_CIRM-BIA1.CDS.1403

396. Carbamoyl-phosphate:L-ornithine carbamoyltransferase (rxn01019_c0), EC 2.1.3.3
   Ornithine + Carbamoylphosphate <-> Phosphate + 2 H+ + Citrulline  (cytoplasm)
   Genes: Propionibacterium_freudenreichii_subsp._shermanii_CIRM-BIA1.CDS.96

397. L-Citrulline:L-aspartate ligase (AMP-forming) (rxn01434_c0), EC 6.3.4.5
   ATP + L-Aspartate + Citrulline -> PPi + AMP + L-Argininosuccinate  (cytoplasm)
   Genes: Propionibacterium_freudenreichii_subsp._shermanii_CIRM-BIA1.CDS.166

398. N-(L-Argininosuccinate) arginie-lyase (rxn00802_c0), EC 4.3.2.1
   L-Argininosuccinate <-> L-Arginine + Fumarate  (cytoplasm)
   Genes: Propionibacterium_freudenreichii_subsp._shermanii_CIRM-BIA1.CDS.1399

399. ARGt2 (rxn05303_c0)
   L-Arginine [cytoplasm] + H+ [extracellular space] <-> L-Arginine [cytoplasm] + H+ [cytoplasm]
   Genes: Propionibacterium_freudenreichii_subsp._shermanii_CIRM-BIA1.CDS.1877

400. L-aspartate oxidase (rxn08168_c0), EC 1.4.3.16
   L-Aspartate + Fumarate <-> Succinate + H+ + Iminoaspartate  (cytoplasm)
   Genes: Propionibacterium_freudenreichii_subsp._shermanii_CIRM-BIA1.CDS.957 or Propionibacterium_freudenreichii_subsp._shermanii_CIRM-BIA1.CDS.2148

401. succinate:fumarate antiporter (rxn10159_c0)
   Succinate (S_cpd00036_c0) + Fumarate (S_cpd00106_ext) <-> Succinate (S_cpd00036_ext) + Fumarate (S_cpd00106_c0)  (cytoplasm)
   Genes: Propionibacterium_freudenreichii_subsp._shermanii_CIRM-BIA1.CDS.1636 or Propionibacterium_freudenreichii_subsp._shermanii_CIRM-BIA1.CDS.392

402. Succintate transport via proton symport (3 H) (rxn10157_c0)
   Succinate [cytoplasm] + 3 H+ [extracellular space] -> Succinate [cytoplasm] + 3 H+ [cytoplasm]
   Genes: Propionibacterium_freudenreichii_subsp._shermanii_CIRM-BIA1.CDS.1636 or Propionibacterium_freudenreichii_subsp._shermanii_CIRM-BIA1.CDS.392

403. protoporphyrinogen oxidase (anaerobic) (rxn09180_c0), EC 1.3.3.4
   3 Fumarate + ProtoporphyrinogenIX <-> 3 Succinate + Protoporphyrin  (cytoplasm)
   Genes: Propionibacterium_freudenreichii_subsp._shermanii_CIRM-BIA1.CDS.906

404. Propanoyl-CoA: succinate CoA-transferase (rxn09174_c0), EC 2.8.3.-
   Succinate + Propionyl-CoA <-> Succinyl-CoA + Propionate  (cytoplasm)
   Genes: Propionibacterium_freudenreichii_subsp._shermanii_CIRM-BIA1.CDS.345

405. 2-oxoglutarate synthase (rev) (rxn05939_c0), EC 1.2.7.3
   CO2 + H+ + Succinyl-CoA + Reducedferredoxin <-> CoA + 2-Oxoglutarate + Oxidizedferredoxin  (cytoplasm)
   Genes: Propionibacterium_freudenreichii_subsp._shermanii_CIRM-BIA1.CDS.571 and Propionibacterium_freudenreichii_subsp._shermanii_CIRM-BIA1.CDS.572

406. N2-Acetyl-L-ornithine:2-oxoglutarate aminotransferase (rxn01637_c0), EC 2.6.1.11
   2-Oxoglutarate + N-Acetylornithine <-> L-Glutamate + 2-Acetamido-5-oxopentanoate  (cytoplasm)
   Genes: Propionibacterium_freudenreichii_subsp._shermanii_CIRM-BIA1.CDS.2169 or Propionibacterium_freudenreichii_subsp._shermanii_CIRM-BIA1.CDS.1401

407. L-Glutamate:NADP+ oxidoreductase (transaminating) (rxn00085_c0), EC 1.4.1.13
   NADP + 2 L-Glutamate <-> NADPH + 2-Oxoglutarate + L-Glutamine + H+  (cytoplasm)
   Genes: Propionibacterium_freudenreichii_subsp._shermanii_CIRM-BIA1.CDS.1215 and Propionibacterium_freudenreichii_subsp._shermanii_CIRM-BIA1.CDS.1216

408. 5-Amino-2-oxopentanoate:2-oxoglutarate aminotransferase (rxn02320_c0), EC 2.6.1.9
   2-Oxoglutarate + L-histidinol-phosphate <-> L-Glutamate + imidazole acetol-phosphate  (cytoplasm)
   Genes: Propionibacterium_freudenreichii_subsp._shermanii_CIRM-BIA1.CDS.1208

409. L-Glutamate racemase (rxn00193_c0), EC 5.1.1.3
   L-Glutamate <-> D-Glutamate  (cytoplasm)
   Genes: Propionibacterium_freudenreichii_subsp._shermanii_CIRM-BIA1.CDS.798

410. L-Glutamate:ammonia ligase (ADP-forming) (rxn00187_c0), EC 6.3.1.2
   ATP + NH3 + L-Glutamate -> ADP + Phosphate + L-Glutamine + H+  (cytoplasm)
   Genes: Propionibacterium_freudenreichii_subsp._shermanii_CIRM-BIA1.CDS.1606 or Propionibacterium_freudenreichii_subsp._shermanii_CIRM-BIA1.CDS.1600

411. 5'-Phosphoribosylformylglycinamide:L-glutamine amido-ligase (rxn03084_c0), EC 6.3.5.3
   H2O + ATP + L-Glutamine + N-Formyl-GAR -> ADP + Phosphate + L-Glutamate + H+ + 5'-Phosphoribosylformylglycinamidine  (cytoplasm)
   Genes: Propionibacterium_freudenreichii_subsp._shermanii_CIRM-BIA1.CDS.441 and Propionibacterium_freudenreichii_subsp._shermanii_CIRM-BIA1.CDS.509 and Propionibacterium_freudenreichii_subsp._shermanii_CIRM-BIA1.CDS.442

412. L-Valine:2-oxoglutarate aminotransferase (rxn00903_c0), EC 2.6.1.42, 2.6.1.6
   2-Oxoglutarate + L-Valine <-> L-Glutamate + 3-Methyl-2-oxobutanoate  (cytoplasm)
   Genes: Propionibacterium_freudenreichii_subsp._shermanii_CIRM-BIA1.CDS.1358

413. L-Leucine:2-oxoglutarate aminotransferase (rxn00806_c0), EC 2.6.1.42, 2.6.1.6, 2.6.1.67
   2-Oxoglutarate + L-Leucine <-> L-Glutamate + 4MOP  (cytoplasm)
   Genes: Propionibacterium_freudenreichii_subsp._shermanii_CIRM-BIA1.CDS.1358

414. L-Isoleucine:2-oxoglutarate aminotransferase (rxn01575_c0), EC 2.6.1.42
   2-Oxoglutarate + L-Isoleucine <-> L-Glutamate + 3MOP  (cytoplasm)
   Genes: Propionibacterium_freudenreichii_subsp._shermanii_CIRM-BIA1.CDS.1358

415. N-Succinyl-L-2,6-diaminoheptanedioate:2-ocoglytarate (rxn03087_c0), EC 2.6.1.17
   2-Oxoglutarate + N-Succinyl-L-2,6-diaminopimelate <-> L-Glutamate + N-Succinyl-L-2-amino-6-oxopimelate  (cytoplasm)
   Genes: Propionibacterium_freudenreichii_subsp._shermanii_CIRM-BIA1.CDS.2169 or Propionibacterium_freudenreichii_subsp._shermanii_CIRM-BIA1.CDS.1401

416. ATP:L-glutamate 5-phosphotransferase (rxn00179_c0), EC 2.7.2.11
   ATP + L-Glutamate + H+ -> ADP + L-Glutamyl 5-phosphate  (cytoplasm)
   Genes: Propionibacterium_freudenreichii_subsp._shermanii_CIRM-BIA1.CDS.884

417. L-Glutamate-5-semialdehyde:NADP+ 5-oxidoreductase (phosphorylationg) (rxn02373_c0), EC 1.2.1.41
   NADPH + L-Glutamyl 5-phosphate -> NADP + Phosphate + L-Glutamate5-semialdehyde  (cytoplasm)
   Genes: Propionibacterium_freudenreichii_subsp._shermanii_CIRM-BIA1.CDS.886

418. L-glutamate 5-semialdehyde dehydratase (spontaneous) (rxn02374_c0)
   L-Glutamate5-semialdehyde -> H2O + H+ + 1-Pyrroline-5-carboxylate  (cytoplasm)
   Genes: none (spontaneous)

419. L-Proline:NAD+ 5-oxidoreductase (rxn00929_c0), EC 1.5.1.2
   NAD + L-Proline <-> NADH + H+ + 1-Pyrroline-5-carboxylate  (cytoplasm)
   Genes: Propionibacterium_freudenreichii_subsp._shermanii_CIRM-BIA1.CDS.1984

420. L-Proline:NADP+ 5-oxidoreductase (rxn00931_c0), EC 1.5.1.2
   NADPH + H+ + 1-Pyrroline-5-carboxylate -> NADP + L-Proline  (cytoplasm)
   Genes: Propionibacterium_freudenreichii_subsp._shermanii_CIRM-BIA1.CDS.1984

421. EX_pro_L_e (rxn10945_c0)
   L-Proline (S_cpd00129_c0) -> L-Proline (S_cpd00129_ext)  (cytoplasm)
   Genes: Propionibacterium_freudenreichii_subsp._shermanii_CIRM-BIA1.CDS.36 or Propionibacterium_freudenreichii_subsp._shermanii_CIRM-BIA1.CDS.1282 or Propionibacterium_freudenreichii_subsp._shermanii_CIRM-BIA1.CDS.1766

422. L-Proline-ABC transport (rxn05165_c0), EC 3.6.3.22
   H2O + ATP + L-Proline -> ADP + Phosphate + H+ + L-Proline  (cytoplasm)
   Genes: (Propionibacterium_freudenreichii_subsp._shermanii_CIRM-BIA1.CDS.678 or Propionibacterium_freudenreichii_subsp._shermanii_CIRM-BIA1.CDS.2313) and Propionibacterium_freudenreichii_subsp._shermanii_CIRM-BIA1.CDS.1649 and Propionibacterium_freudenreichii_subsp._shermanii_CIRM-BIA1.CDS.680 and Propionibacterium_freudenreichii_subsp._shermanii_CIRM-BIA1.CDS.2314

423. L-proline transport in via proton symport (rxn05638_c0)
   H+ [extracellular space] + L-Proline [cytoplasm] <-> H+ [cytoplasm] + L-Proline [cytoplasm]
   Genes: Propionibacterium_freudenreichii_subsp._shermanii_CIRM-BIA1.CDS.36 or Propionibacterium_freudenreichii_subsp._shermanii_CIRM-BIA1.CDS.1282 or Propionibacterium_freudenreichii_subsp._shermanii_CIRM-BIA1.CDS.1766

424. Spontaneous 5-oxoproline formation from glutamyl 5-phosphate (rxnnew89_c0)
   L-Glutamyl 5-phosphate -> Phosphate + 2 H+ + 5-Oxoproline  (cytoplasm)
   Genes: none (spontaneous)

425. L-Phenylalanine:2-oxoglutarate aminotransferase (rxn00493_c0), EC 2.6.1.1, 2.6.1.5, 2.6.1.57
   2-Oxoglutarate + L-Phenylalanine <-> L-Glutamate + Phenylpyruvate  (cytoplasm)
   Genes: Propionibacterium_freudenreichii_subsp._shermanii_CIRM-BIA1.CDS.1208

426. 3-Phosphoserine:2-oxoglutarate aminotransferase (rxn02914_c0), EC 2.6.1.52
   2-Oxoglutarate + phosphoserine <-> L-Glutamate + 3-Phosphonooxypyruvate  (cytoplasm)
   Genes: Propionibacterium_freudenreichii_subsp._shermanii_CIRM-BIA1.CDS.1808

427. GLUt2 (rxn05297_c0)
   L-Glutamate [cytoplasm] + H+ [extracellular space] <-> L-Glutamate [cytoplasm] + H+ [cytoplasm]
   Genes: Transporters_added_without_gene_assignment

428. adenosylcobyric acid synthase (glutamine-hydrolysing) (rxn03540_c0), EC 6.3.5.10
   4 H2O + 4 ATP + 4 L-Glutamine + Adenosyl cobyrinate diamide <-> 4 ADP + 4 Phosphate + 4 L-Glutamate + 4 H+ + Adenosylcobyric acid  (cytoplasm)
   Genes: Propionibacterium_freudenreichii_subsp._shermanii_CIRM-BIA1.CDS.1248

429. 2-keto-4-methylthiobutyrate transamination (rxn05108_c0), EC 2.6.1.5, 2.6.1.57
   L-Glutamate + 4-methylthio 2-oxobutyrate <-> 2-Oxoglutarate + L-Methionine  (cytoplasm)
   Genes: Open_problem

430. 2-oxoglutarate transport in via proton symport (rxn05493_c0), EC 2.A.1.6.-
   2-Oxoglutarate [cytoplasm] + H+ [extracellular space] <-> 2-Oxoglutarate [cytoplasm] + H+ [cytoplasm]
   Genes: Transporters_added_without_gene_assignment

431. 2-Oxoglutarate carboxy-lyase (rxn00203_c0), EC 4.1.1.71
   2-Oxoglutarate + H+ -> CO2 + 4-Oxobutanoate  (cytoplasm)
   Genes: Propionibacterium_freudenreichii_subsp._shermanii_CIRM-BIA1.CDS.788

432. Succinate-semialdehyde:NAD+ oxidoreductase (rxn00508_c0), EC 1.2.1.16, 1.2.1.24
   H2O + NAD + 4-Oxobutanoate -> NADH + Succinate + 2 H+  (cytoplasm)
   Genes: Propionibacterium_freudenreichii_subsp._shermanii_CIRM-BIA1.CDS.1542

433. fumarate reductase (rxnnew11_c0)
   2 H+ [cytoplasm] + Fumarate [cytoplasm] + Menaquinol 8 [cytoplasm] <-> Succinate [cytoplasm] + 2 H+ [extracellular space] + Menaquinone 8 [cytoplasm]
   Genes: Propionibacterium_freudenreichii_subsp._shermanii_CIRM-BIA1.CDS.1432 and Propionibacterium_freudenreichii_subsp._shermanii_CIRM-BIA1.CDS.1433 and Propionibacterium_freudenreichii_subsp._shermanii_CIRM-BIA1.CDS.1434

434. succinate dehydrogenase (irreversible) (rxn09272_c0), EC 1.3.5.1, 1.3.99.1
   Succinate + Ubiquinone-8 -> Fumarate + Ubiquinol-8  (cytoplasm)
   Genes: Propionibacterium_freudenreichii_subsp._shermanii_CIRM-BIA1.CDS.962 and Propionibacterium_freudenreichii_subsp._shermanii_CIRM-BIA1.CDS.961 and Propionibacterium_freudenreichii_subsp._shermanii_CIRM-BIA1.CDS.960

435. 1-(5'-Phosphoribosyl)-5-amino-4-(N-succinocarboxamide)-imidazole (rxn03136_c0), EC 4.3.2.2
   SAICAR <-> Fumarate + AICAR  (cytoplasm)
   Genes: Propionibacterium_freudenreichii_subsp._shermanii_CIRM-BIA1.CDS.438

436. N6-(1,2-Dicarboxyethyl)AMP AMP-lyase (rxn00800_c0), EC 4.3.2.2
   Adenylosuccinate <-> AMP + Fumarate  (cytoplasm)
   Genes: Propionibacterium_freudenreichii_subsp._shermanii_CIRM-BIA1.CDS.438

437. (S)-Malate hydro-lyase (rxn00799_c0), EC 4.2.1.2
   L-Malate <-> H2O + Fumarate  (cytoplasm)
   Genes: Propionibacterium_freudenreichii_subsp._shermanii_CIRM-BIA1.CDS.1632

438. Succinate:(acceptor) oxidoreductase (rxn00288_c0), EC 1.3.99.1
   Fumarate + FADH2 -> FAD + Succinate  (cytoplasm)
   Genes: Propionibacterium_freudenreichii_subsp._shermanii_CIRM-BIA1.CDS.1432 and Propionibacterium_freudenreichii_subsp._shermanii_CIRM-BIA1.CDS.1433 and Propionibacterium_freudenreichii_subsp._shermanii_CIRM-BIA1.CDS.1434

439. N-Succinyl-LL-2,6-diaminoheptanedioate amidohydrolase (rxn01973_c0), EC 3.5.1.18
   H2O + N-Succinyl-L-2,6-diaminopimelate <-> Succinate + LL-2,6-Diaminopimelate  (cytoplasm)
   Genes: Propionibacterium_freudenreichii_subsp._shermanii_CIRM-BIA1.CDS.1627

440. O-Succinyl-L-homoserine succinate-lyase (adding cysteine) (rxn01816_c0), EC 2.5.1.48
   Succinate + H+ + Cystathionine <-> L-Cysteine + O-Succinyl-L-homoserine  (cytoplasm)
   Genes: Propionibacterium_freudenreichii_subsp._shermanii_CIRM-BIA1.CDS.1838

441. phosphopantothenate-cysteine ligase (rxn09177_c0), EC 6.3.2.5
   CTP + L-Cysteine + 4-phosphopantothenate -> PPi + CMP + (R)-4'-Phosphopantothenoyl-L-cysteine  (cytoplasm)
   Genes: Propionibacterium_freudenreichii_subsp._shermanii_CIRM-BIA1.CDS.131

442. N-[(R)-4'-Phosphopantothenoyl]-L-cysteine carboxy-lyase (rxn02341_c0), EC 4.1.1.36
   H+ + (R)-4'-Phosphopantothenoyl-L-cysteine -> CO2 + Phosphopantetheine  (cytoplasm)
   Genes: Propionibacterium_freudenreichii_subsp._shermanii_CIRM-BIA1.CDS.131

443. ATP:pantetheine-4'-phosphate adenylyltransferase (rxn02175_c0), EC 2.7.7.3
   ATP + Phosphopantetheine -> PPi + Dephospho-CoA  (cytoplasm)
   Genes: Propionibacterium_freudenreichii_subsp._shermanii_CIRM-BIA1.CDS.1450

444. ATP:dephospho-CoA 3'-phosphotransferase (rxn00100_c0), EC 2.7.1.24
   ATP + Dephospho-CoA -> ADP + CoA  (cytoplasm)
   Genes: Propionibacterium_freudenreichii_subsp._shermanii_CIRM-BIA1.CDS.1538

445. (R)-4'-Phosphopantothenate:L-cysteine ligase (rxn12512_c0), EC 6.3.2.5, 6.3.2.51
   ATP + L-Cysteine + 4-phosphopantothenate -> PPi + AMP + (R)-4'-Phosphopantothenoyl-L-cysteine  (cytoplasm)
   Genes: Propionibacterium_freudenreichii_subsp._shermanii_CIRM-BIA1.CDS.131

446. L-Cysteine L-homocysteine-lyase (deaminating) (rxn00566_c0), EC 4.1.99.1, 4.4.1.1, 4.4.1.28
   H2O + L-Cysteine -> NH3 + Pyruvate + H2S  (cytoplasm)
   Genes: Propionibacterium_freudenreichii_subsp._shermanii_CIRM-BIA1.CDS.694 or Propionibacterium_freudenreichii_subsp._shermanii_CIRM-BIA1.CDS.1646 or Propionibacterium_freudenreichii_subsp._shermanii_CIRM-BIA1.CDS.1284 or Propionibacterium_freudenreichii_subsp._shermanii_CIRM-BIA1.CDS.2269

447. O3-Acetyl-L-serine acetate-lyase (adding hydrogen sulfide) (rxn00649_c0), EC 2.5.1.47, 2.5.1.65
   H2S + O-Acetyl-L-serine -> Acetate + H+ + L-Cysteine  (cytoplasm)
   Genes: Propionibacterium_freudenreichii_subsp._shermanii_CIRM-BIA1.CDS.1284 or Propionibacterium_freudenreichii_subsp._shermanii_CIRM-BIA1.CDS.1646 or Propionibacterium_freudenreichii_subsp._shermanii_CIRM-BIA1.CDS.694

448. Butanoyl-CoA:acetate CoA-transferase (rxn00875_c0), EC 2.8.3.8
   Acetate + Butyryl-CoA <-> Acetyl-CoA + Butyrate  (cytoplasm)
   Genes: Propionibacterium_freudenreichii_subsp._shermanii_CIRM-BIA1.CDS.345

449. Lauroyl-CoA:acetyl-CoA C-acyltransferase (rxn06510_c0), EC 2.3.1.16
   Acetyl-CoA + Lauroyl-CoA <-> CoA + 3-Oxotetradecanoyl-CoA  (cytoplasm)
   Genes: Propionibacterium_freudenreichii_subsp._shermanii_CIRM-BIA1.CDS.308

450. Hexanoyl-CoA:acetyl-CoA C-acyltransferase (rxn03248_c0), EC 2.3.1.16
   Acetyl-CoA + Hexanoyl-CoA <-> CoA + 3-Oxooctanoyl-CoA  (cytoplasm)
   Genes: Propionibacterium_freudenreichii_subsp._shermanii_CIRM-BIA1.CDS.308

451. Propanoyl-CoA:acetyl-CoA C-acyltransferase (rxn00676_c0), EC 2.3.1.16, 2.3.1.9
   Acetyl-CoA + Propionyl-CoA <-> CoA + 2-Methylacetoacetyl-CoA  (cytoplasm)
   Genes: Propionibacterium_freudenreichii_subsp._shermanii_CIRM-BIA1.CDS.308

452. Acetyl-CoA:acetyl-CoA C-acetyltransferase (rxn00874_c0), EC 2.3.1.16, 2.3.1.9
   Acetyl-CoA + Butyryl-CoA <-> CoA + 3-Oxohexanoyl-CoA  (cytoplasm)
   Genes: Propionibacterium_freudenreichii_subsp._shermanii_CIRM-BIA1.CDS.308

453. Decanoyl-CoA:acetyl-CoA C-acyltransferase (rxn03243_c0), EC 2.3.1.16
   Acetyl-CoA + Decanoyl-CoA <-> CoA + 3-Oxododecanoyl-CoA  (cytoplasm)
   Genes: Propionibacterium_freudenreichii_subsp._shermanii_CIRM-BIA1.CDS.308

454. Octanoyl-CoA:acetyl-CoA C-acyltransferase (rxn02680_c0), EC 2.3.1.16
   Acetyl-CoA + Octanoyl-CoA <-> CoA + 3-Oxodecanoyl-CoA  (cytoplasm)
   Genes: Propionibacterium_freudenreichii_subsp._shermanii_CIRM-BIA1.CDS.308

455. acetyl-CoA:enzyme N6-(dihydrolipoyl)lysine S-acetyltransferase (rxn01871_c0), EC 2.3.1.12
   Acetyl-CoA + Dihydrolipoamide <-> CoA + S-Acetyldihydrolipoamide  (cytoplasm)
   Genes: Propionibacterium_freudenreichii_subsp._shermanii_CIRM-BIA1.CDS.2232

456. acetaldehyde:NAD+ oxidoreductase (CoA-acetylating) (rxn00171_c0), EC 1.2.1.10
   NAD + CoA + Acetaldehyde <-> NADH + Acetyl-CoA + H+  (cytoplasm)
   Genes: Propionibacterium_freudenreichii_subsp._shermanii_CIRM-BIA1.CDS.949

457. serine O-acetyltransferase (rxn00423_c0), EC 2.3.1.30
   Acetyl-CoA + L-Serine -> CoA + O-Acetyl-L-serine  (cytoplasm)
   Genes: Propionibacterium_freudenreichii_subsp._shermanii_CIRM-BIA1.CDS.693

458. cysteine synthase (Thiosulfate) (rxn05733_c0), EC 2.5.1.47, 2.5.1.49
   H2S2O3 + O-Acetyl-L-serine + trdrd -> Acetate + Sulfite + L-Cysteine + trdox  (cytoplasm)
   Genes: Propionibacterium_freudenreichii_subsp._shermanii_CIRM-BIA1.CDS.1284 or Propionibacterium_freudenreichii_subsp._shermanii_CIRM-BIA1.CDS.1646 or Propionibacterium_freudenreichii_subsp._shermanii_CIRM-BIA1.CDS.694

459. N2-Acetyl-L-ornithine amidohydrolase (rxn00469_c0), EC 3.5.1.14, 3.5.1.16
   H2O + N-Acetylornithine <-> Acetate + Ornithine  (cytoplasm)
   Genes: Propionibacterium_freudenreichii_subsp._shermanii_CIRM-BIA1.CDS.192

460. O-Acetyl-L-homoserine succinate-lyase (adding cysteine) (rxn02302_c0), EC 2.5.1.48
   L-Cysteine + O-Acetyl-L-homoserine <-> Acetate + H+ + Cystathionine  (cytoplasm)
   Genes: Propionibacterium_freudenreichii_subsp._shermanii_CIRM-BIA1.CDS.1838